Cardiolipin Biosynthesis CL(15:0/18:1(9Z)/15:0/18:1(11Z)) (PW011798)

Organism: Saccharomyces cerevisiae S288C
Source: YMDB

Reactions of these enzymes among the pathway's metabolites
1. PA(15:0/18:1(9Z)) + Hydrogen Ion + Cytidine triphosphate => Pyrophosphate + CDP-DG(15:0/18:1(9Z)); enzyme: Phosphatidate cytidylyltransferase (CDS1), Phosphatidate cytidylyltransferase, mitochondrial (TAM41)
2. CDP-DG(15:0/18:1(9Z)) + Glycerol 3-phosphate => PGP(15:0/18:1(9Z)) + Hydrogen Ion + Cytidine monophosphate; enzyme: CDP-diacylglycerol--glycerol-3-phosphate 3-phosphatidyltransferase (PGS1)
3. PGP(15:0/18:1(9Z)) + Water => Phosphate + PG(15:0/18:1(9Z)); enzyme: Phosphatidylglycerophosphatase GEP4, mitochondrial (GEP4)
4. PG(15:0/18:1(9Z)) + CDP-DG(15:0/18:1(11Z)) => Cytidine monophosphate + Hydrogen Ion + CL(15:0/18:1(9Z)/15:0/18:1(11Z)); enzyme: Cardiolipin synthase (CRD1)
5. CL(15:0/18:1(9Z)/15:0/18:1(11Z)) => 1-MLCL(0:0/16:0/16:0/16:0); enzyme: Cld1p (N1P9W4)
6. 2-MLCL(16:0/16:0/16:0/0:0) => CL(15:0/18:1(9Z)/15:0/18:1(11Z)); enzyme: Taz1p (N1NWI7)

Proteins
Probable 1-acyl-sn-glycerol-3-phosphate acyltransferase (SLC1, YDL052C, P33333); Glycerol-3-phosphate O-acyltransferase 1 (GPT1, YBL011W, P32784); Glycerol-3-phosphate O-acyltransferase 2 (GPT2, YKR067W, P36148); Lysophospholipid acyltransferase (ALE1, YOR175C, Q08548); CDP-diacylglycerol--glycerol-3-phosphate 3-phosphatidyltransferase (PGS1, YCL004W, P25578); Phosphatidate cytidylyltransferase (CDS1, YBR029C, P38221); Cardiolipin synthase (CRD1, YDL142C, Q07560); Lipase 5 (TGL5, YOR081C, Q12043); Lipase 4 (TGL4, YKR089C, P36165); Phosphatidylglycerophosphatase GEP4, mitochondrial (GEP4, YHR100C, P38812); Taz1p (N1NWI7); Cld1p (N1P9W4); Mitochondrial distribution and morphology protein 35 (MDM35, YKL053C-A, O60200); Mitochondrial distribution and morphology protein 10 (MDM10, YAL010C, P18409); Maintenance of mitochondrial morphology protein 1 (MMM1, YLL006W, P41800); Mitochondrial distribution and morphology protein 34 (MDM34, YGL219C, P53083); Phosphatidate cytidylyltransferase, mitochondrial (TAM41, YGR046W, P53230); Protein UPS1, mitochondrial (UPS1, YLR193C, Q05776); Lysophosphatidic acid:oleoyl-CoA acyltransferase 1 (LOA1, YPR139C, Q06508); Mitochondrial distribution and morphology protein 12 (MDM12, YOL009C, Q92328)

Metabolites
Coenzyme A; Glycerol 3-phosphate; Pyrophosphate; LPA(16:0/0:0); Cytidine triphosphate; Palmityl-CoA; Dihydroxyacetone phosphate; Cytidine monophosphate; NADPH; NADP; hexadec-2-enoyl-CoA; palmitoyl-CoA; hydron; water; phosphate; PA(16:0/16:1(9Z)); CL(15:0/18:1(9Z)/15:0/18:1(11Z)); 1-MLCL(0:0/16:0/16:0/16:0); 2-MLCL(16:0/16:0/16:0/0:0); CDP-DG(15:0/18:1(11Z)); CDP-DG(15:0/18:1(9Z)); PA(15:0/18:1(9Z)); PGP(15:0/18:1(9Z)); PG(15:0/18:1(9Z)); Glycerone phosphate